output (mishakula-group/BioEMMA_article): poly(ribitol phosphate) wall teichoic acid biosynthesis I (B. subtilis)
Organism: an organism or community that the file does not name
5 reactions and 16 genes.

- H2O + ATP => Phosphate + H+ + ADP in the cytosol. ATP phosphohydrolase (protein-secreting) (EC 7.1.2.2, 3.6.3.14), encoded by (GJPNBCKF_00052 and GJPNBCKF_02045 and GJPNBCKF_02047) or GJPNBCKF_00548 or GJPNBCKF_00638 or GJPNBCKF_01138 or GJPNBCKF_01402 or GJPNBCKF_01722 or GJPNBCKF_02054 or GJPNBCKF_02519 or GJPNBCKF_02951 or GJPNBCKF_03957 or GJPNBCKF_04008 or GJPNBCKF_04349. KEGG R00086; MetaNetX MNXR96131.
- H2O + UDP-N-acetylglucosamine => UDP + N-Acetyl-D-mannosamine in the cytosol. UDP-N-acetyl-D-glucosamine 2-epimerase (EC 5.1.3.14), encoded by GJPNBCKF_03066. KEGG R00414; MetaNetX MNXR105025.
- UDP-N-acetylglucosamine <=> UDP-N-acetyl-D-mannosamine in the cytosol. UDP-N-acetyl-D-glucosamine 2-epimerase (EC 5.1.3.14), encoded by GJPNBCKF_03066. MetaNetX MNXR105024.
- H2O + UDP-N-acetyl-D-mannosamine => UDP + N-Acetyl-D-mannosamine in the cytosol. N-acetyl-D-mannosamine N-acetylmannosaminohydrolase (EC 5.1.3.14), encoded by GJPNBCKF_03066. MetaNetX MNXR107680.
- UDP-N-acetylglucosamine + Undecaprenylphosphate <=> UMP + Undecaprenyl diphospho N-acetyl-glucosamine in the cytosol. UDP-N-acetyl-D-glucosamine:undecaprenyl-phosphate N-acetyl-D-glucosamine phosphotransferase (EC 2.7.8.33), encoded by GJPNBCKF_03064.